One subsystem of bin32.mdl (vicru93/Community-scale-metabolic-modelling-in-AD), a genome-scale metabolic model of an organism or community that the file does not name: 8 reactions and 7 genes.
The model file names no subsystems; reactions are grouped by the subsystem or pathway that their identifiers have in BiGG, VMH, KEGG or MetaCyc, so a group may be only a fragment of its pathway.

1. L-Tyrosine:2-oxoglutarate aminotransferase, EC 2.6.1.57, 2.6.1.1, 2.6.1.9, 2.6.1.5
   2-Oxoglutarate + L-Tyrosine <-> L-Glutamate + p-hydroxyphenylpyruvate  (cytosol)
   Genes: (bin32.fa_assembly.RAST.CDS.1004 and bin32.fa_assembly.RAST.CDS.1888_mRNA and bin32.fa_assembly.RAST.CDS.1888) or (bin32.fa_assembly.RAST.CDS.2269_mRNA and bin32.fa_assembly.RAST.CDS.2269)
   Rhea 15096; KEGG R00734; MetaNetX MNXR105000

2. all-trans-octaprenyl-diphosphate:4-hydroxybenzoate 3-octaprenyltransferase, EC 2.5.1.-, 2.5.1.39
   4-Hydroxybenzoate + Farnesylfarnesylgeraniol -> 3-Octaprenyl-4-hydroxybenzoate + PPi + H+  (cytosol)
   Rhea 27785, 27783; KEGG R05615; MetaNetX MNXR100566

3. 3-octaprenyl-4-hydroxybenzoate carboxy-lyase, EC 4.1.1.-
   H+ + 3-Octaprenyl-4-hydroxybenzoate -> CO2 + 2-Octaprenylphenol  (cytosol)
   Rhea 27779, 27781; KEGG R04986; MetaNetX MNXR102201

4. rxn03394, EC 1.14.13.-
   NADPH + O2 + H+ + 2-Octaprenylphenol -> H2O + NADP + 2-Octaprenyl-6-hydroxyphenol  (cytosol)
   Genes: bin32.fa_assembly.RAST.CDS.1239 and bin32.fa_assembly.RAST.CDS.1239_mRNA
   Rhea 27793, 27791; KEGG R04987; MetaNetX MNXR109272

5. S-adenosyl-L-methionine:3-(all-trans-octaprenyl)benzene-1,2-diol 2-O-methyltransferase, EC 2.1.1.222
   S-Adenosyl-L-methionine + 2-Octaprenyl-6-hydroxyphenol -> S-Adenosyl-homocysteine + H+ + 2-Octaprenyl-6-methoxyphenol  (cytosol)
   Rhea 27773, 27771; KEGG R04988; MetaNetX MNXR102170

6. Chorismate hydroxymutase, EC 5.4.99.6, 5.4.4.2
   Chorismate -> Isochorismate  (cytosol)
   Rhea 18988; KEGG R01717; MetaNetX MNXR100784

7. (1R,6R)-6-hydroxy-2-succinylcyclohexa-2,4-diene-1-carboxylate hydrolyase (2-succinylbenzoate-forming), EC 4.2.1.113
   SHCHC -> H2O + Succinylbenzoate  (cytosol)
   Rhea 10199, 10197; KEGG R04031; MetaNetX MNXR108605

8. O-Succinylbenzoate:CoA ligase (AMP-forming), EC 6.2.1.26
   Succinylbenzoate + ATP + CoA -> PPi + AMP + H+ + Succinylbenzoyl-CoA  (cytosol)
   Rhea 17012, 17010; KEGG R04030; MetaNetX MNXR104612, MNXR142014

Genes: bin32.fa_assembly.RAST.CDS.1004, bin32.fa_assembly.RAST.CDS.1888_mRNA, bin32.fa_assembly.RAST.CDS.1888, bin32.fa_assembly.RAST.CDS.2269_mRNA, bin32.fa_assembly.RAST.CDS.2269, bin32.fa_assembly.RAST.CDS.1239, bin32.fa_assembly.RAST.CDS.1239_mRNA

Subsystem: Ubiquinone and other terpenoid-quinone biosynthesis